592026.3 (emmamglass/ProbioticsAndWomensHealth): Nicotinate and nicotinamide metabolism
Organism: Catonella morbi ATCC 51271
11 reactions and 12 genes.
The model file names no subsystems; reactions are grouped by the subsystem or pathway that their identifiers have in BiGG, VMH, KEGG or MetaCyc, so a group may be only a fragment of its pathway.
Gene identifiers with a prefix, such as adc:FOC79_02515, appear to be sequence matches in KEGG and can belong to other species.

1. Rxnbwi-19.X, EC 2.7.1.23
   ATP + NAD <=> NADP + ADP + H+  (cytosol)
   Genes: adc:FOC79_02515

2. Nicotinamide-D-Ribonucleotide:Diphosphate Phospho-Alpha-D-Ribosyltransferase, EC 2.4.2.12
   PRPP + Nicotinamide => Nicotinamide ribonucleotide + PPi  (cytosol)
   Genes: adc:FOC79_07125

3. Nicotinamide ribonucleotide phosphohydrolase, EC 3.1.3.5
   H2O + Nicotinamide ribonucleotide <=> N-Ribosylnicotinamide + Phosphate  (cytosol)
   Genes: adc:FOC79_03785 or bih:BIP78_1623

4. N-Ribosylnicotinamide:orthophosphate ribosyltransferase, EC 2.4.2.1
   Phosphate + N-Ribosylnicotinamide <=> H+ + Nicotinamide + Ribose 1-phosphate  (cytosol)
   Genes: adc:FOC79_09255 or adc:FOC79_00665

5. Nicotinate D-ribonucleoside:orthophosphate ribosyltransferase, EC 2.4.2.1
   Nicotinate D-ribonucleoside + Phosphate <=> H+ + Niacin + Ribose 1-phosphate  (cytosol)
   Genes: adc:FOC79_09255 or adc:FOC79_00665

6. Nicotinate Phosphoribosyltransferase, EC 2.4.2.11
   PPi + Nicotinate ribonucleotide <=> Niacin + PRPP  (cytosol)
   Genes: aaxa:NCTC10138_01451

7. ATP:N-ribosylnicotinamide 5'-phosphotransferase, EC 2.7.1.22
   ATP + N-Ribosylnicotinamide <=> ADP + H+ + Nicotinamide ribonucleotide  (cytosol)
   Genes: adc:FOC79_06325

8. Atp:Nicotinamide-Nucleotide Adenylyltransferase, Nucleus, EC 2.7.7.1, 2.7.7.18
   ATP + Nicotinamide ribonucleotide <=> NAD + PPi  (cytosol)
   Genes: adc:FOC79_01860 or obj:EIO64_03080 or adc:FOC79_06325 or mul:MUL_3692

9. Nicotinamide-D-ribonucleotide amidohydrolase, EC 3.5.1.42
   H2O + Nicotinamide ribonucleotide <=> NH3 + Nicotinate ribonucleotide  (cytosol)
   Genes: adc:FOC79_01045

10. Nicotinate D-ribonucleotide phosphohydrolase, EC 3.1.3.5
   Nicotinate ribonucleotide + H2O => Nicotinate D-ribonucleoside + Phosphate  (cytosol)
   Genes: adc:FOC79_03785 or bih:BIP78_1623

11. Atp:Nicotinamide-Nucleotide Adenylyltransferase, Nucleus, EC 2.7.7.1, 2.7.7.18
   ATP + Nicotinate ribonucleotide => Deamido-NAD + PPi  (cytosol)
   Genes: adc:FOC79_01860 or obj:EIO64_03080 or adc:FOC79_06325 or mul:MUL_3692